Folate Metabolism in Escherichia coli (genome 562.58452)
Subsystem of BiGGr 562_58452, a genome-scale metabolic model of Escherichia coli (genome 562.58452). It holds 7 reactions and 8 genes.
The model file names no subsystems; reactions are grouped by the subsystem or pathway that their identifiers have in BiGG, VMH, KEGG or MetaCyc, so a group may be only a fragment of its pathway.

- (Z)-1,2-ethenediol + water + NAD(1-) -> glycolate + 2 hydron + NADH(2-) in the cytosol. Glycolaldehyde dehydrogenase (EC 1.2.1.21), encoded by OKBOCJPD_02307.
- water + (6R)-5,10-methenyltetrahydrofolate <-> (6R)-10-formyltetrahydrofolate(2-) + hydron in the cytosol. methenyltetrahydrofolate cyclohydrolase (EC 1.5.1.15, 3.5.4.9), encoded by OKBOCJPD_03185.
- (6R)-10-formyltetrahydrofolate(2-) + water -> formate + hydron + (6S)-5,6,7,8-tetrahydrofolate(2-) in the cytosol. formyltetrahydrofolate deformylase (EC 3.5.1.10), encoded by OKBOCJPD_02528.
- ATP(4-) + formate + (6S)-5,6,7,8-tetrahydrofolate(2-) -> (6R)-10-formyltetrahydrofolate(2-) + ADP(3-) + hydrogenphosphate in the cytosol. formate-tetrahydrofolate ligase (EC 6.3.4.3), no gene assigned.
- glycine + NAD(1-) + (6S)-5,6,7,8-tetrahydrofolate(2-) -> carbon dioxide + (6R)-5,10-methylenetetrahydrofolate(2-) + NADH(2-) + ammonium in the cytosol. Glycine Cleavage System (EC 1.4.4.2, 1.8.1.4, 2.1.2.10), encoded by OKBOCJPD_00787 and OKBOCJPD_00788 and OKBOCJPD_03605 and OKBOCJPD_00786.
- (6R)-5,10-methylenetetrahydrofolate(2-) + NADP(3-) <-> (6R)-5,10-methenyltetrahydrofolate + NADPH(4-) in the cytosol. methylenetetrahydrofolate dehydrogenase (NADP) (EC 1.5.1.5), encoded by OKBOCJPD_03185.
- water + (6R)-5,10-methenyltetrahydrofolate -> (6S)-5-formyltetrahydrofolate(2-) + hydron in the cytosol. Aminomethyltransferase (EC 2.1.2.10), encoded by OKBOCJPD_01130.

Genes: OKBOCJPD_02528, OKBOCJPD_00787, OKBOCJPD_00788, OKBOCJPD_03605, OKBOCJPD_00786, OKBOCJPD_03185, OKBOCJPD_02307, OKBOCJPD_01130